blankName (saracardoso/Metabolic_Models): Fructose and mannose metabolism
Organism: Homo sapiens
17 reactions and 27 genes.

1. MAR00454, EC 2.7.1.28
   ATP + glyceraldehyde => ADP + GAP + H+  (cytosol)
   Evidence: PMID 12125098 Closed in the default model.

2. MAR04315, EC 1.1.1.14
   D-glucitol + NAD+ <=> fructose + H+ + NADH  (cytosol)
   Genes: SORD

3. MAR04319, EC 2.7.1.1
   ATP + fructose => ADP + fructose-6-phosphate + H+  (cytosol)
   Genes: HKDC1 or HK1 or HK2 or HK3
   Evidence: PMID 16906315, 7061426, 7150652, 8717435 Closed in the default model.

4. MAR04297, EC 2.7.1.105
   ATP + fructose-6-phosphate => ADP + fructose-2,6-bisphosphate + H+  (cytosol)
   Genes: PFKFB4 or PFKFB2 or PFKFB1 or PFKFB3
   Evidence: PMID 7506254, 7688733 Closed in the default model.

5. MAR04706, EC 3.1.3.46, 3.1.3.11
   fructose-2,6-bisphosphate + H2O => fructose-6-phosphate + Pi  (cytosol)
   Genes: TIGAR or DLX4 or PFKFB4 or PFKFB2 or PFKFB1 or PFKFB3
   Evidence: PMID 11245921, 12379646, 15170386, 15581487, 16316985, 2837207 Closed in the default model.

6. MAR04383, EC 5.3.1.8
   fructose-6-phosphate <=> mannose-6-phosphate  (cytosol)
   Genes: MPI
   Evidence: PMID 10571009, 12231825, 15033941, 2085314, 7702210, 8381960

7. MAR04385, EC 5.4.2.8
   mannose-6-phosphate => mannose-1-phosphate  (cytosol)
   Genes: POLR3H or PMM1 or PMM2
   Evidence: PMID 10593562, 12889654, 15361947

8. MAR04386, EC 2.7.7.22, 2.7.7.13
   GDP + H+ + mannose-1-phosphate => GDP-mannose + Pi  (cytosol)
   Genes: GMPPA or RNF123 or GMPPB or AMIGO3
   Evidence: PMID 13876695

9. MAR04399, EC 4.2.1.47
   GDP-mannose => GDP-4-dehydro-6-deoxy-D-mannose + H2O  (cytosol)
   Genes: GMDS
   Evidence: PMID 9893952

10. MAR04400, EC 1.1.1.271
   GDP-4-dehydro-6-deoxy-D-mannose + H+ + NADH => GDP-L-fucose + NAD+  (cytosol)
   Genes: GFUS
   Evidence: PMID 10410995, 2428310, 9603974

11. MAR04401, EC 2.7.7.30
   GDP-L-fucose + PPi <=> GTP + H+ + L-fucose-1-phosphate  (cytosol)
   Genes: TNNI3K or FPGT or FPGT-TNNI3K
   Evidence: PMID 5646162, 6251080

12. MAR04402, EC 2.7.1.52
   6-deoxy-L-galactose + ATP <=> ADP + H+ + L-fucose-1-phosphate  (cytosol)
   Genes: FCSK
   Evidence: PMID 12056818, 12413479

13. MAR08768, EC 1.1.1.271
   GDP-4-dehydro-6-deoxy-D-mannose + H+ + NADPH => GDP-L-fucose + NADP+  (cytosol)
   Genes: GFUS

14. MAR04387, EC 2.7.7.13
   GTP + H+ + mannose-1-phosphate => GDP-mannose + PPi  (cytosol)
   Genes: GMPPA or GMPPB or AMIGO3
   Evidence: PMID 10025667, 8549746, 9451026

15. MAR04316, EC 1.1.1.21
   D-glucitol + NADP+ => glucose + H+ + NADPH  (cytosol)
   Genes: AKR1B1 or AKR1B10 Closed in the default model.

16. MAR04490, EC 2.7.1.1
   ATP + mannose => ADP + H+ + mannose-6-phosphate  (cytosol)
   Genes: HKDC1 or HK1 or HK2 or HK3
   Evidence: PMID 16906315, 7061426, 7150652, 8717435 Closed in the default model.

17. Aldehyde Reductase (MAR02779), EC 1.1.1.21
   D-glucitol + NAD+ => glucose + H+ + NADH  (cytosol)
   Evidence: PMID 9537432 Closed in the default model.

Genes: PFKFB4, PFKFB2, PFKFB1, PFKFB3, SORD, AKR1B1, AKR1B10, HKDC1, HK1, HK2, HK3, MPI, POLR3H, PMM1, PMM2, GMPPA, RNF123, GMPPB, AMIGO3, GMDS, GFUS, TNNI3K, FPGT, FPGT-TNNI3K, FCSK, TIGAR, DLX4